starch synthesis in an organism or community that the file does not name
Subsystem of Model Exported from COBRA Toolbox (emilpaulitz/PCM), a genome-scale metabolic model of an organism or community that the file does not name. It holds 17 reactions and 9 genes.

- Adenosine 5-triphosphate + H+, proton + Glucose 1-phosphate => Diphosphate, Pyrophosphate + ADP-Glucose in the chloroplast. G1P adenylyltransferase (EC 2.7.7.27), encoded by At1g27680 and ATN13_1G14570.
- H2O, water + ADP-Glucose => Adenosine 5-diphosphate + H+, proton + Starch, X+1 glucose units in the chloroplast. starch synthase (EC 2.4.1.21), encoded by ATN13_3G10200.
- Adenosine 5-triphosphate + H+, proton + Glucose 1-phosphate => Diphosphate, Pyrophosphate + ADP-Glucose in the chloroplast. G1P adenylyltransferase (EC 2.7.7.27), encoded by At1g27680 and ATN13_5G47650.
- H2O, water + ADP-Glucose => Adenosine 5-diphosphate + H+, proton + Starch, X+1 glucose units in the chloroplast. starch synthase (EC 2.4.1.21), encoded by ATN13_4G25470.
- Adenosine 5-triphosphate + H+, proton + Glucose 1-phosphate => Diphosphate, Pyrophosphate + ADP-Glucose in the chloroplast. G1P adenylyltransferase (EC 2.7.7.27), encoded by ATN13_1G14570 and ATN13_2G21480.
- H2O, water + ADP-Glucose => Adenosine 5-diphosphate + H+, proton + Starch, X+1 glucose units in the chloroplast. starch synthase (EC 2.4.1.21), encoded by ATN13_5G31170.
- Adenosine 5-triphosphate + H+, proton + Glucose 1-phosphate => Diphosphate, Pyrophosphate + ADP-Glucose in the chloroplast. G1P adenylyltransferase (EC 2.7.7.27), encoded by ATN13_1G14570 and ATN13_5G26950.
- ADP-Glucose + Starch, X+1 glucose units => Adenosine 5-diphosphate + H+, proton + Starch, X+2 glucose units in the chloroplast. starch synthase (EC 2.4.1.21), encoded by ATN13_3G10200.
- Adenosine 5-triphosphate + H+, proton + Glucose 1-phosphate => Diphosphate, Pyrophosphate + ADP-Glucose in the chloroplast. G1P adenylyltransferase (EC 2.7.7.27), encoded by ATN13_2G21480 and ATN13_5G47650.
- ADP-Glucose + Starch, X+1 glucose units => Adenosine 5-diphosphate + H+, proton + Starch, X+2 glucose units in the chloroplast. starch synthase (EC 2.4.1.21), encoded by ATN13_4G25470.
- Adenosine 5-triphosphate + H+, proton + Glucose 1-phosphate => Diphosphate, Pyrophosphate + ADP-Glucose in the chloroplast. G1P adenylyltransferase (EC 2.7.7.27), encoded by ATN13_5G26950 and ATN13_5G47650.
- ADP-Glucose + Starch, X+1 glucose units => Adenosine 5-diphosphate + H+, proton + Starch, X+2 glucose units in the chloroplast. starch synthase (EC 2.4.1.21), encoded by ATN13_5G31170.
- ADP-Glucose + Starch, X+2 glucose units => Adenosine 5-diphosphate + H+, proton + Starch, X+3 glucose units in the chloroplast. starch synthase (EC 2.4.1.21), encoded by ATN13_3G10200.
- ADP-Glucose + Starch, X+2 glucose units => Adenosine 5-diphosphate + H+, proton + Starch, X+3 glucose units in the chloroplast. starch synthase (EC 2.4.1.21), encoded by ATN13_4G25470.
- ADP-Glucose + Starch, X+2 glucose units => Adenosine 5-diphosphate + H+, proton + Starch, X+3 glucose units in the chloroplast. starch synthase (EC 2.4.1.21), encoded by ATN13_5G31170.
- beta-D-glucose 6-phosphate => Glucose 1-phosphate in the chloroplast. Phosphoglucomutase (EC 5.4.2.2), encoded by ATN13_5G50950.
- Glucose 1-phosphate => beta-D-glucose 6-phosphate in the chloroplast. Phosphoglucomutase (reversible) (EC 5.4.2.2), encoded by ATN13_5G50950.